One subsystem of 1200721.0 (lanl/friendlyNets), a genome-scale metabolic model of Lachnospiraceae bacterium RM5: 6 reactions and 5 genes.
The model file names no subsystems; reactions are grouped by the subsystem or pathway that their identifiers have in BiGG, VMH, KEGG or MetaCyc, so a group may be only a fragment of its pathway.

1. ATP:pyridoxal 5'-phosphotransferase, EC 2.7.1.35
   Pyridoxal + ATP → Pyridoxal phosphate + ADP + H+  (cytosol)
   Genes: SEQ00779.1

2. O-Phospho-4-hydroxy-L-threonine phospho-lyase (adding water), EC 4.2.3.1
   4-(Phosphonooxy)-threonine + H2O → 4-Hydroxy-L-threonine + Phosphate  (cytosol)
   Genes: SEP87929.1

3. ATP:pyridoxine 5'-phosphotransferase, EC 2.7.1.-, 2.7.1.35
   Pyridoxol + ATP → Pyridoxine phosphate + ADP + H+  (cytosol)
   Genes: SEQ00779.1

4. ATP:pyridoxal 5'-phosphotransferase, EC 2.7.1.35
   PM + ATP → Pyridoxamine phosphate + ADP + H+  (cytosol)
   Genes: SEQ00779.1

5. Pyridoxal 5-phosphate synthase
   L-Glutamine + Glyceraldehyde3-phosphate + D-Ribulose5-phosphate → 3 H2O + Phosphate + Pyridoxal phosphate + L-Glutamate + H+  (cytosol)
   Genes: SEP68732.1 or SEP68769.1

6. O-Phospho-4-hydroxy-L-threonine:2-oxoglutarate aminotransferase, EC 2.6.1.52
   2-Oxoglutarate + 4-(Phosphonooxy)-threonine ⇌ 2-Oxo-3-hydroxy-4-phosphobutanoate + L-Glutamate  (cytosol)
   Genes: SEP73188.1

Genes: SEQ00779.1, SEP87929.1, SEP68732.1, SEP68769.1, SEP73188.1

Subsystem: Vitamin B6 metabolism